# Caprolactam degradation - Enterobacter sp. YSU
KEGG pathway enty00930
Organism: Enterobacter sp. YSU (Prokaryotes > Bacteria > Enterobacteria > Enterobacter)
Genes are placed on KEGG's reference pathway by orthology. The organism may not use every step.
Only part of this genome's gene assignments is listed here.
Class: Metabolism > Xenobiotics biodegradation and metabolism

[Reactions]
  5-Carboxy-2-pentenoyl-CoA => (3S)-3-Hydroxyadipyl-CoA. 5-Carboxy-2-pentenoyl-CoA + H2O <=> (3S)-3-Hydroxyadipyl-CoA (R06942, EC 4.2.1.17). Catalysed by enoyl-CoA hydratase: H2Z33_20265; 3-hydroxyacyl-CoA dehydrogenase / enoyl-CoA hydratase / 3-hydroxybutyryl-CoA epimerase: fadJ (H2Z33_15515); 3-hydroxyacyl-CoA dehydrogenase / enoyl-CoA hydratase / 3-hydroxybutyryl-CoA epimerase / enoyl-CoA isomerase: fadB (H2Z33_08855).
  (3S)-3-Hydroxyadipyl-CoA => 3-Oxoadipyl-CoA. (3S)-3-Hydroxyadipyl-CoA + NAD+ <=> 3-Oxoadipyl-CoA + NADH + H+ (R06941, EC 1.1.1.35). Catalysed by 3-hydroxyacyl-CoA dehydrogenase / enoyl-CoA hydratase / 3-hydroxybutyryl-CoA epimerase: fadJ; 3-hydroxyacyl-CoA dehydrogenase / enoyl-CoA hydratase / 3-hydroxybutyryl-CoA epimerase / enoyl-CoA isomerase: fadB.
